fucose degradation in Lachnospiraceae bacterium
Subsystem of Generated by homology with MetaCyc database (JunGeng/Microbiota-D3), a genome-scale metabolic model of Lachnospiraceae bacterium. It holds 3 reactions and 4 genes.

1. L-fucose mutarotase (RXN0-5298), EC 5.1.3.29
   alpha-L-fucopyranose ⇌ beta-L-fucopyranose  (system)
   Genes: WP_009251822.1 or WP_009253761.1

2. L-fuculose-phosphate aldolase;L-fuculose-1-phosphate aldolase (FUCPALDOL-RXN), EC 4.1.2.17
   L-fuculose 1-phosphate → glycerone phosphate + (S)-lactaldehyde  (system)
   Genes: WP_009251188.1

3. L-fucose isomerase (FUCISOM-RXN), EC 5.3.1.25
   alpha-L-fucopyranose ⇌ L-fuculose  (system)
   Genes: WP_016360130.1